Cardiolipin Biosynthesis CL(14:0/15:0/17:0/i-21:0) (PW201093)

Organism: Homo sapiens
Category: Metabolic

Description
Cardiolipin (CL) is an important component of the inner mitochondrial membrane where it constitutes about 20% of the total lipid composition. It is essential for the optimal function of numerous enzymes that are involved in mitochondrial energy metabolism (Wikipedia). Cardiolipin biosynthesis occurs mainly in the mitochondria, but there also exists an alternative synthesis route for CDP-diacylglycerol that takes place in the endoplasmic reticulum. This second route may supplement this pathway. All membrane-localized enzymes are coloured dark green in the image. First, dihydroxyacetone phosphate (or glycerone phosphate) from glycolysis is used by the cytosolic enzyme glycerol-3-phosphate dehydrogenase [NAD(+)] to synthesize sn-glycerol 3-phosphate. Second, the mitochondrial outer membrane enzyme glycerol-3-phosphate acyltransferase esterifies an acyl-group to the sn-1 position of sn-glycerol 3-phosphate to form 1-acyl-sn-glycerol 3-phosphate (lysophosphatidic acid or LPA). Third, the enzyme 1-acyl-sn-glycerol-3-phosphate acyltransferase converts LPA into phosphatidic acid (PA or 1,2-diacyl-sn-glycerol 3-phosphate) by esterifying an acyl-group to the sn-2 position of the glycerol backbone. PA is then transferred to the inner mitochondrial membrane to continue cardiolipin synthesis. Fourth, magnesium-dependent phosphatidate cytidylyltransferase catalyzes the conversion of PA into CDP-diacylglycerol. Fifth, CDP-diacylglycerol--glycerol-3-phosphate 3-phosphatidyltransferase synthesizes phosphatidylglycerophosphate (PGP). Sixth, phosphatidylglycerophosphatase and protein-tyrosine phosphatase dephosphorylates PGP to form phosphatidylglycerol (PG). Last, cardiolipin synthase catalyzes the synthesis of cardiolipin by transferring a phosphatidyl group from a second CDP-diacylglycerol to PG. It requires a divalent metal cation cofactor.

References
PMID 16678169, PMID 21173190, PMID 22409430, PMID 16460752